# Lysine degradation - Halorhabdus sp. CBA1104
KEGG pathway hala00310
Organism: Halorhabdus sp. CBA1104 (Prokaryotes > Archaea > Methanobacteriota > Halorhabdus)
Genes are placed on KEGG's reference pathway by orthology. The organism may not use every step.
Class: Metabolism > Amino acid metabolism

[Reactions]
- Acetoacetyl-CoA => Acetyl-CoA. 2 Acetyl-CoA <=> CoA + Acetoacetyl-CoA (R00238, EC 2.3.1.9). Catalysed by acetyl-CoA C-acetyltransferase: Hrd1104_04330.
- Enzyme N6-(dihydrolipoyl)lysine => Enzyme N6-(lipoyl)lysine. Enzyme N6-(dihydrolipoyl)lysine + NAD+ <=> Enzyme N6-(lipoyl)lysine + NADH + H+ (R07618, EC 1.8.1.4). Catalysed by dihydrolipoyl dehydrogenase: lpdA (Hrd1104_05205).
